# Carbon fixation pathways in prokaryotes - Klebsiella sp. LTGPAF-6F
KEGG pathway kll00720
Organism: Klebsiella sp. LTGPAF-6F (Prokaryotes > Bacteria > Enterobacteria > Klebsiella)
Projected from a reference pathway through KEGG orthologs, so not all of it need apply to this organism.
Class: Metabolism > Energy metabolism

Phosphate acetyltransferase-acetate kinase pathway, acetyl-CoA => acetate (module M00579, complete in this genome)
(1) Acetyl-CoA <=> Acetyl phosphate. Acetyl-CoA + Orthophosphate <=> CoA + Acetyl phosphate (R00230, EC 2.3.1.8). Catalysed by phosphate acetyltransferase: BJF97_20615; putative phosphotransacetylase: BJF97_04015.
(2) Acetyl phosphate <=> Acetate. ATP + Acetate <=> ADP + Acetyl phosphate (R00315, EC 2.7.2.1). Catalysed by acetate kinase: BJF97_20610.

Reductive citrate cycle (Arnon-Buchanan cycle) (module M00173, partly present)
(1) Acetyl-CoA => Pyruvate. 2 Reduced ferredoxin + Acetyl-CoA + CO2 + 2 H+ <=> 2 Oxidized ferredoxin + Pyruvate + CoA (R01196, EC 1.2.7.1). Catalysed by pyruvate-ferredoxin/flavodoxin oxidoreductase: BJF97_13355, BJF97_19150. Alternatively: Pyruvate + CoA + Oxidized flavodoxin <=> Acetyl-CoA + CO2 + Reduced flavodoxin (R10866, EC 1.2.8.1). Catalysed by pyruvate-ferredoxin/flavodoxin oxidoreductase: BJF97_13355, BJF97_19150.
(2) Pyruvate => Phosphoenolpyruvate. ATP + Pyruvate + H2O <=> AMP + Phosphoenolpyruvate + Orthophosphate (R00199, EC 2.7.9.2). Catalysed by pyruvate, water dikinase: BJF97_17010.
(3) Phosphoenolpyruvate => Oxaloacetate. Orthophosphate + Oxaloacetate <=> H2O + Phosphoenolpyruvate + CO2 (R00345, EC 4.1.1.31). Catalysed by phosphoenolpyruvate carboxylase: BJF97_00630.
(4) Oxaloacetate => (S)-Malate. (S)-Malate + NAD+ <=> Oxaloacetate + NADH + H+ (R00342, EC 1.1.1.37). Catalysed by malate dehydrogenase: BJF97_26170.
(5) (S)-Malate <=> Fumarate. (S)-Malate <=> Fumarate + H2O (R01082, EC 4.2.1.2). Catalysed by fumarate hydratase D: BJF97_16900; fumarate hydratase, class I: BJF97_08985, BJF97_15900, BJF97_16050; fumarate hydratase, class II: BJF97_16045.
(6) Fumarate <=> Succinate. Quinone + Succinate <=> Hydroquinone + Fumarate (R02164, EC 1.3.5.1). Catalysed by succinate dehydrogenase flavoprotein subunit: BJF97_08935; succinate dehydrogenase iron-sulfur subunit: BJF97_08940; succinate dehydrogenase cytochrome b subunit: sdhC (BJF97_08925); succinate dehydrogenase membrane anchor subunit: BJF97_08930; succinate dehydrogenase flavoprotein subunit: BJF97_03170; succinate dehydrogenase iron-sulfur subunit: BJF97_03165; succinate dehydrogenase subunit C: BJF97_03160; succinate dehydrogenase subunit D: BJF97_03155. Alternatively: Succinate + NAD+ <=> Fumarate + NADH + H+ (R00402, EC 1.3.1.6). Catalysed by fumarate reductase (NADH): BJF97_15890.
(7) Succinate => Succinyl-CoA. ATP + Succinate + CoA <=> ADP + Orthophosphate + Succinyl-CoA (R00405, EC 6.2.1.5). Catalysed by succinyl-CoA synthetase alpha subunit: BJF97_08960; succinyl-CoA synthetase beta subunit: BJF97_08955.
(8) Succinyl-CoA => 2-Oxoglutarate. Reaction R01197. No gene is listed for this step.
(9) 2-Oxoglutarate => Isocitrate. Isocitrate + NADP+ <=> 2-Oxoglutarate + CO2 + NADPH + H+ (R00267, EC 1.1.1.42). Catalysed by isocitrate dehydrogenase: BJF97_11850.
(10) Isocitrate => cis-Aconitate. Isocitrate <=> cis-Aconitate + H2O (R01900, EC 4.2.1.3). Catalysed by aconitate hydratase 2 / 2-methylisocitrate dehydratase: BJF97_05350; aconitate hydratase A / 2-methylisocitrate dehydratase: BJF97_12745.
(11) cis-Aconitate => Citrate. Citrate <=> cis-Aconitate + H2O (R01325, EC 4.2.1.3). Catalysed by aconitate hydratase 2 / 2-methylisocitrate dehydratase: BJF97_05350; aconitate hydratase A / 2-methylisocitrate dehydratase: BJF97_12745.
(12) Citrate => (3S)-Citryl-CoA. Reaction R01322. No gene is listed for this step.
(13) (3S)-Citryl-CoA => Oxaloacetate + Acetyl-CoA. Reaction R00354. No gene is listed for this step.

Further reactions
* Acetyl-CoA => Malonyl-CoA. ATP + Acetyl-CoA + HCO3- <=> ADP + Orthophosphate + Malonyl-CoA (R00742, EC 6.4.1.2). Catalysed by acetyl-CoA carboxylase, biotin carboxylase subunit: BJF97_12985, BJF97_26285; acetyl-CoA carboxylase carboxyl transferase subunit alpha: BJF97_05800; acetyl-CoA carboxylase carboxyl transferase subunit beta: BJF97_20745; acetyl-CoA carboxylase biotin carboxyl carrier protein: BJF97_12980, BJF97_26280.
* (R)-Methylmalonyl-CoA <=> Succinyl-CoA (R00833, EC 5.4.99.2). Catalysed by methylmalonyl-CoA mutase: BJF97_24730.
* Acetoacetyl-CoA => Acetyl-CoA. 2 Acetyl-CoA <=> CoA + Acetoacetyl-CoA (R00238, EC 2.3.1.9). Catalysed by acetyl-CoA C-acetyltransferase: BJF97_24070, BJF97_24285.
* CO2 => Formate. CO2 + Hydrogen <=> Formate (R12754, EC 1.17.98.5). Catalysed by formate dehydrogenase (hydrogenase) / hydrogen-dependent carbon dioxide reductase: BJF97_01865, BJF97_01870, BJF97_16705, BJF97_17495, BJF97_17500.
* 10-Formyltetrahydrofolate => 5,10-Methenyltetrahydrofolate. 5,10-Methenyltetrahydrofolate + H2O <=> 10-Formyltetrahydrofolate + H+ (R01655, EC 3.5.4.9). Catalysed by methylenetetrahydrofolate dehydrogenase (NADP+) / methenyltetrahydrofolate cyclohydrolase: BJF97_07525.
* 5,10-Methenyltetrahydrofolate => 5,10-Methylenetetrahydrofolate. 5,10-Methylenetetrahydrofolate + NADP+ <=> 5,10-Methenyltetrahydrofolate + NADPH (R01220, EC 1.5.1.5). Catalysed by methylenetetrahydrofolate dehydrogenase (NADP+) / methenyltetrahydrofolate cyclohydrolase: BJF97_07525.
* 5,10-Methylenetetrahydrofolate => 5-Methyltetrahydrofolate. 5-Methyltetrahydrofolate + NAD+ <=> 5,10-Methylenetetrahydrofolate + NADH + H+ (R07168, EC 1.5.1.54). Catalysed by methylenetetrahydrofolate reductase (NADH): BJF97_00600.
* Acetate => Acetyl-CoA. ATP + Acetate + CoA <=> AMP + Diphosphate + Acetyl-CoA (R00235, EC 6.2.1.1). Catalysed by acetyl-CoA synthetase: BJF97_01850.

Modules complete in this genome
* Phosphate acetyltransferase-acetate kinase pathway, acetyl-CoA => acetate (M00579)
